(bigg2-clos)-(iHN637).seqplus (SystemsBioinformatics/metadraft): Folate biosynthesis
Organism: an organism or community that the file does not name
3 reactions and 4 genes.

1. 4-amino-4-deoxychorismate synthase (ADCS), EC 2.6.1.85
   Chorismate + L-Glutamine → L-Glutamate + 4-amino-4-deoxychorismate  (cytosol)
   Genes: CLJU_RS17720 and CLJU_RS17715

2. 4-aminobenzoate synthase (ADCL), EC 4.1.3.38
   4-amino-4-deoxychorismate → Pyruvate + H+ + 4-Aminobenzoate  (cytosol)
   Genes: CLJU_RS17710

3. TetrahydrofolateL glutamate gamma ligase  ADP forming (THFGLUS), EC 6.3.2.17
   L-Glutamate + ATP + 5,6,7,8-Tetrahydrofolate ⇌ Phosphate + Tetrahydrofolyl Glu 2 + H+ + ADP  (cytosol)
   Genes: CLJU_RS17100